NL_bin_10_pep (JianfengLiu1/Biohydrogen_GEMs_iMeta), a genome-scale metabolic model of an organism or community that the file does not name: subsystems with one or two reactions
The model file names no subsystems; reactions are grouped by the subsystem or pathway that their identifiers have in BiGG, VMH, KEGG or MetaCyc, so a group may be only a fragment of its pathway.

- H+ + L-Lactaldehyde + Nicotinamide adenine dinucleotide phosphate - reduced ⇌ 1,3-Propanediol + Nicotinamide adenine dinucleotide phosphate in the cytosol. 1,3-propanediol dehydrogenase, encoded by NL_bin_10_GM000137.
Subsystem: Alternate Carbon

- 5-Amino-2-oxopentanoate ⇌ 1-Pyrroline-2-carboxylate + H2O + H+ in the cytosol. 1 Pyrroline 2 carboxylate cyclation, spontaneous (no gene).
Subsystem: Alternate Carbon and Nitrogen source, Dipeptide Metabolism

- 1-Pyrroline-2-carboxylate + 2 H+ + Nicotinamide adenine dinucleotide phosphate - reduced → Nicotinamide adenine dinucleotide phosphate + L-Proline in the cytosol. Delta1 piperideine 2 carboxylate reductase, no gene assigned.
- Flavin adenine dinucleotide oxidized + H2O + D-Ornithine → 5-Amino-2-oxopentanoate + Flavin adenine dinucleotide reduced + Ammonium in the cytosol. D Amino acid dehydrogenase  orn D, no gene assigned.
Subsystem: Alternate Carbon and Nitrogen source, D Amino acids Metabolism

- 4-Hydroxy-benzyl alcohol + Nicotinamide adenine dinucleotide ⇌ 4-Hydroxybenzaldehyde + H+ + Nicotinamide adenine dinucleotide - reduced in the cytosol. 4 hydroxy benzyl alcohol dehydrogenase, no gene assigned.
Subsystem: Cofactor and Prosthetic Group Biosynthesis, Thiamine Metabolism

- 4-Aminobutanoate + Glyoxylate → Glycine + Succinic semialdehyde in the cytosol. A4GA, no gene assigned.
Subsystem: Alanine, aspartate and glutamate metabolism

- 4-aminobenzoate-glutamate [extracellular space] + H+ [extracellular space] → 4-aminobenzoate-glutamate [cytosol] + H+ [cytosol]. ABG4t2, encoded by NL_bin_10_GM001819.
- H+ [extracellular space] + Sodium [extracellular space] → H+ [cytosol] + Sodium [cytosol]. NAt6, encoded by NL_bin_10_GM001767.
Subsystem: Secondary transporters

- N-Acetyl-D-glucosamine 6-phosphate ⇌ N-Acetyl-D-glucosamine 1-phosphate in the cytosol. Phosphoacetylglucosamine mutase (EC 5.4.2.3), no gene assigned.
Subsystem: Aminosugars metabolism

- Crotonoyl-CoA + H+ + Nicotinamide adenine dinucleotide - reduced → Butanoyl-CoA + Nicotinamide adenine dinucleotide in the cytosol. Acyl-CoA dehydrogenase (butanoyl-CoA) (EC 1.3.1.44, 1.3.1.9, 1.3.99.2), encoded by NL_bin_10_GM000117.
- Nicotinamide adenine dinucleotide + Tetradecanoyl-CoA (n-C14:0CoA) ⇌ H+ + Nicotinamide adenine dinucleotide - reduced + Trans-Tetradec-2-enoyl-CoA in the cytosol. Acyl-CoA dehydrogenase (tetradecanoyl-CoA) (EC 1.3.99.3), no gene assigned.
Subsystem: Fatty Acid Degradation

- 2 2-Methylbutanoyl-CoA + O2 → 2 Trans-2-Methylbut-2-enoyl-CoA + 2 H2O in the cytosol. Acyl CoA dehydrogenase  2 methylbutnoyl CoA (EC 1.3.99.2), encoded by NL_bin_10_GM000117.
- Acetyl-CoA + 17 H+ + 6 Malonyl CoA + 12 Nicotinamide adenine dinucleotide phosphate - reduced → 6 CO2 + 7 Coenzyme A + 5 H2O + 12 Nicotinamide adenine dinucleotide phosphate + Tetradecanoate (n-C14:0) in the cytosol. B-ketoacyl synthetase (n-C14:0) (EC 2.3.1.41), encoded by (NL_bin_10_GM001333 and NL_bin_10_GM001557) or (NL_bin_10_GM001162 and NL_bin_10_GM001333 and NL_bin_10_GM001557).
Subsystem: Lipids

- FMN C17H19N4O9P + H2O → Phosphate + Riboflavin C17H20N4O6 in the cytosol. Acid phosphatase (FMN) (EC 3.1.3.102, 3.1.3.2), encoded by NL_bin_10_GM000606.
- GTP + 3 H2O → 2 5 Diamino 6 hydroxy 4 5 phosphoribosylamino pyrimidine + Formate + 2 H+ + Diphosphate in the cytosol. GTP cyclohydrolase II, encoded by NL_bin_10_GM001665.
Subsystem: Riboflavin metabolism

- R Acetoin + Coenzyme A + Nicotinamide adenine dinucleotide → Acetaldehyde + Acetyl-CoA + H+ + Nicotinamide adenine dinucleotide - reduced in the cytosol. Acetoin dehydrogenase, encoded by NL_bin_10_GM000576.
Subsystem: Alternate Carbon, Butanediol Metabolism

- DAMP + DATP ⇌ 2 DADP in the cytosol. Adenylate kinase (d form), encoded by NL_bin_10_GM000381.
- ATP + H+ + Sulfate → Adenosine 5'-phosphosulfate + Diphosphate in the cytosol. Sulfate adenylyltransferase (EC 2.7.7.4), encoded by NL_bin_10_GM001515 or (NL_bin_10_GM001513 and NL_bin_10_GM001514).
Subsystem: Nucleotides

- 5-amino-1-(5-phospho-D-ribosyl)imidazole + ATP + CO2 + H2O → 5-amino-1-(5-phospho-D-ribosyl)imidazole-4-carboxylate + ADP + 2 H+ + Phosphate in the cytosol. Phosphoribosylaminoimidazole carboxylase  ATP dependent, encoded by NL_bin_10_GM000287.
- ATP + Glycine + 5-Phospho-beta-D-ribosylamine ⇌ ADP + N1-(5-Phospho-D-ribosyl)glycinamide + H+ + Phosphate in the cytosol. Phosphoribosylamine---glycine ligase (EC 6.3.4.13), encoded by NL_bin_10_GM000928 or NL_bin_10_GM000929.
Subsystem: Purine metabolism (De novo)

- 5-amino-1-(5-phospho-D-ribosyl)imidazole + CO2 ⇌ 5-amino-1-(5-phospho-D-ribosyl)imidazole-4-carboxylate + H+ in the cytosol. Phosphoribosylaminoimidazole carboxylase (EC 4.1.1.21), encoded by NL_bin_10_GM000287.
Subsystem: IMP Biosynthesis

- H+ + Nicotinamide adenine dinucleotide - reduced + Propanal ⇌ Nicotinamide adenine dinucleotide + 1-Propanol in the cytosol. Alcohol dehydrogenase Propanal (EC 1.1.1.1, 1.1.1.2, 1.1.1.202, 1.1.1.21, 1.1.1.51), no gene assigned.
Subsystem: 1 2 Propanediol Catabolism

- Acetamide + H2O → Acetate + Ammonium in the cytosol. Amidase (EC 3.5.1.4), encoded by NL_bin_10_GM001438.
Subsystem: Other Amino Acid Metabolism

- Chorismate + Ammonium → Anthranilate + H2O + H+ + Pyruvate in the cytosol. Anthranilate synthase 2 (EC 4.1.3.27), encoded by NL_bin_10_GM000425.
Subsystem: Phenylalanine, tyrosine and tryptophan biosynthesis

- Cellobiose + H2O → 2 D-Glucose in the periplasm. Beta glucosidase  periplasmic, encoded by NL_bin_10_GM001524.
Subsystem: Cell Envelope Biosynthesis, Cellulose Metabolism

- 2 Hydrogen peroxide → 2 H2O + O2 in the cytosol. Catalase (EC 1.11.1.21, 1.11.1.6), encoded by NL_bin_10_GM000582.
- 2 H+ + 2 Superoxide anion → Hydrogen peroxide + O2 in the cytosol. Superoxide dismutase (EC 1.15.1.1), encoded by NL_bin_10_GM000632.
Subsystem: ROS Detoxification

- 4-aminobenzoate-glutamate + H2O + H+ ⇌ 4-Aminobenzoate + D-Glutamate in the cytosol. DACL, no gene assigned.
- Dihydroneopterin → 2 Amino 4 hydroxy 6 hydroxymethyl 7 8 dihydropteridine + Glycolaldehyde in the cytosol. Dihydroneopterin aldolase, no gene assigned.
Subsystem: Folate biosynthesis

- 1-hydroxy-2-methyl-2-(E)-butenyl 4-diphosphate + H+ + Nicotinamide adenine dinucleotide phosphate - reduced → Dimethylallyl diphosphate + H2O + Nicotinamide adenine dinucleotide phosphate in the cytosol. 1-hydroxy-2-methyl-2-(E)-butenyl 4-diphosphate reductase (dmpp) (EC 1.17.1.2), encoded by NL_bin_10_GM001505.
- 1-hydroxy-2-methyl-2-(E)-butenyl 4-diphosphate + H+ + Nicotinamide adenine dinucleotide phosphate - reduced → H2O + Isopentenyl diphosphate + Nicotinamide adenine dinucleotide phosphate in the cytosol. 1-hydroxy-2-methyl-2-(E)-butenyl 4-diphosphate reductase (ipdp) (EC 1.17.1.2), encoded by NL_bin_10_GM001505.
Subsystem: Terpenoid backbone biosynthesis

- Formate + Nicotinamide adenine dinucleotide → CO2 + Nicotinamide adenine dinucleotide - reduced in the cytosol. Formate dehydrogenase (EC 1.2.1.2), encoded by NL_bin_10_GM001182 or NL_bin_10_GM001183.
Subsystem: Methane metabolism

- Iron (Fe3+) + Pyoverdine P putida specific ⇌ Ferrypyoverdine P putida KT2440 specific in the extracellular space. Ferripyoverdine complex formation  P putida KT2440 specific, spontaneous (no gene).
Subsystem: Iron uptake and metabolism

- N1-(5-Phospho-D-ribosyl)glycinamide + H2O + 5,10-Methenyltetrahydrofolate → N2-Formyl-N1-(5-phospho-D-ribosyl)glycinamide + 2 H+ + 5,6,7,8-Tetrahydrofolate in the cytosol. FGFT_1, encoded by NL_bin_10_GM001335.
- S Aminomethyldihydrolipoylprotein CH6NS2X + 5,6,7,8-Tetrahydrofolate → Dihydrolipolprotein H2S2X + 5,10-Methylenetetrahydrofolate + Ammonium in the cytosol. Glycine cleavage complex (EC 2.1.2.10), encoded by NL_bin_10_GM000833.
Subsystem: One carbon pool by folate

- Glyceraldehyde 3-phosphate + Nicotinamide adenine dinucleotide + Phosphate → 3-Phospho-D-glyceroyl phosphate + Nicotinamide adenine dinucleotide - reduced + H+ in the cytosol. Glyceraldehyde-3-phosphate dehydrogenase, no gene assigned.
Subsystem: Energy Production and Conversion

- Glutaryl-CoA mitochondria ⇌ Crotonoyl-CoA + CO2 + H+ in the cytosol. GCDH, no gene assigned.
- 2 Oxoadipate + Lipoamide + H+ → S-Glutaryldihydrolipoamide + CO2 in the cytosol. OGDE1, encoded by NL_bin_10_GM001177.
Subsystem: Lysine degradation

- 2 Oxoadipate + H+ + Lipoamide → S-Glutaryldihydrolipoamide + CO2 in the cytosol. 2 Oxoadipatelipoamde 2 oxidoreductase decarboxylating and acceptor succinylating (EC 1.2.4.2), encoded by NL_bin_10_GM001176.
- S-Glutaryldihydrolipoamide + Coenzyme A ⇌ Dihydrolipoamide + Glutaryl-CoA mitochondria in the cytosol. Glutaryl CoAdihydrolipoamide S succinyltransferase (EC 2.3.1.61), encoded by NL_bin_10_GM001176 or NL_bin_10_GM001177.
Subsystem: Lysine metabolism

- Glycolate + O2 → Glyoxylate + Hydrogen peroxide in the cytosol. Glycolate oxidase (EC 1.1.3.15), encoded by NL_bin_10_GM001204.
- Glyoxylate + H2O + O2 → Hydrogen peroxide + H+ + Oxalate in the cytosol. Glyoxylate dehydrogenase (EC 1.2.3.5), encoded by NL_bin_10_GM000116.
Subsystem: Glyoxylate and dicarboxylate metabolism

- 2 Reduced glutathione + Hydrogen peroxide → Oxidized glutathione + 2 H2O in the extracellular space. Glutathione peroxidase (EC 1.11.1.9), encoded by NL_bin_10_GM001466.
- 2 Reduced glutathione + Hydrogen peroxide → Oxidized glutathione + 2 H2O in the cytosol. Glutathione peridoxase (EC 1.11.1.9), encoded by NL_bin_10_GM000059 or NL_bin_10_GM000242 or NL_bin_10_GM001466.
Subsystem: Glutathione metabolism

- H+ + Nicotinamide adenine dinucleotide phosphate - reduced ⇌ Hydrogen + Nicotinamide adenine dinucleotide phosphate in the cytosol. Bidirectional [NiFe] Hydrogenase (EC 1.12.1.3, 1.12.1.5), encoded by NL_bin_10_GM001434.
Subsystem: Hydrogen production

- 2 H+ + Hydroxylamine + Nicotinamide adenine dinucleotide - reduced ⇌ H2O + Nicotinamide adenine dinucleotide + Ammonium in the cytosol. Hydroxylamine reductase (EC 1.7.1.10, 1.7.99.1), encoded by NL_bin_10_GM001945.
Subsystem: Nitrite metabolism

- Mercaptopyruvate + Sulfite → Pyruvate + Thiosulfate in the cytosol. 3-Mercaptopyruvate:Cyanide Sulfurtransferase, no gene assigned.
Subsystem: Sulfite metabolism

- Butanoyl-CoA ⇌ Isobutyryl-CoA in the cytosol. Isobutyryl-CoA mutase (EC 5.4.99.13), no gene assigned.
- ATP + Phosphate + Pyruvate → AMP + H+ + Phosphoenolpyruvate + Diphosphate in the cytosol. Pyruvate,phosphate dikinase. (EC 2.7.9.1), encoded by NL_bin_10_GM001671.
Subsystem: Central Metabolism

- Acetyl-CoA + 23 H+ + 8 Malonyl CoA + 16 Nicotinamide adenine dinucleotide phosphate - reduced → 8 CO2 + 9 Coenzyme A + 7 H2O + 16 Nicotinamide adenine dinucleotide phosphate + Octadecanoate (n-C18:0) in the cytosol. B-ketoacyl synthetase (octadecanoate) (EC 2.3.1.41), encoded by (NL_bin_10_GM001333 and NL_bin_10_GM001557) or (NL_bin_10_GM001162 and NL_bin_10_GM001333 and NL_bin_10_GM001557).
- Acetyl-CoA + 22 H+ + 8 Malonyl CoA + 15 Nicotinamide adenine dinucleotide phosphate - reduced → 8 CO2 + 9 Coenzyme A + 7 H2O + 15 Nicotinamide adenine dinucleotide phosphate + Octadecenoate (n-C18:1) in the cytosol. B-ketoacyl synthetase (n-C18:1), encoded by (NL_bin_10_GM001333 and NL_bin_10_GM001557) or (NL_bin_10_GM001162 and NL_bin_10_GM001333 and NL_bin_10_GM001557).
Subsystem: Fatty acid synthesis

- Acetyl-CoA + 20 H+ + 7 Malonyl CoA + 14 Nicotinamide adenine dinucleotide phosphate - reduced → 7 CO2 + 8 Coenzyme A + 6 H2O + Hexadecanoate (n-C16:0) + 14 Nicotinamide adenine dinucleotide phosphate in the cytosol. B-ketoacyl synthetase (palmitate, n-C16:0) (EC 2.3.1.41, 2.3.1.85), encoded by NL_bin_10_GM001333 or (NL_bin_10_GM001333 and NL_bin_10_GM001557).
Subsystem: Fatty acid elongation

- H+ [extracellular space] + Potassium [cytosol] → H+ [cytosol] + Potassium [extracellular space]. Potassium transport out via proton antiport, encoded by NL_bin_10_GM001692 or NL_bin_10_GM001695.
- Zinc [extracellular space] → Zinc [cytosol]. Cation Diffusion Facilitator (Cdf) Tcdb:2.A.4.2.3, encoded by NL_bin_10_GM000279.
Subsystem: Channel-type facilitator

- H2O + Maltose → 2 D-Glucose in the cytosol. Alpha glucosidase (EC 3.2.1.20), encoded by NL_bin_10_GM001604.
Subsystem: Starch and sucrose metabolism

- GTP + H+ + D-Mannose 1-phosphate → GDP-D-mannose + Diphosphate in the cytosol. Mannose 1 phosphate guanylyltransferase (EC 2.7.7.13), encoded by NL_bin_10_GM000207.
Subsystem: Fructose and mannose metabolism

- H+ + Nicotinamide adenine dinucleotide phosphate - reduced + 0.5 O2 → H2O + Nicotinamide adenine dinucleotide phosphate in the cytosol. Mehler reaction (EC 1.6.3.2), encoded by NL_bin_10_GM001669.
Subsystem: Photosynthesis

- L-Methionine ⇌ D-Methionine in the cytosol. METRR, encoded by NL_bin_10_GM001048.
Subsystem: Cysteine and methionine metabolism

- Dihydroxyacetone phosphate → Methylglyoxal + Phosphate in the cytosol. Methylglyoxal synthase (EC 4.2.3.3), encoded by NL_bin_10_GM001123 (can also be spontaneous).
Subsystem: Methylglyoxal Metabolism

- 4.5 H+ [cytosol] + Nicotinamide adenine dinucleotide - reduced [cytosol] + Ubiquinone-8 [cytosol] → 3.5 H+ [extracellular space] + Nicotinamide adenine dinucleotide [cytosol] + Ubiquinol-8 [cytosol]. NADH dehydrogenase (ubiquinone-8 & 3.5 protons) (EC 1.6.5.3), encoded by NL_bin_10_GM001243 and NL_bin_10_GM001244.
- H+ + Nicotinamide adenine dinucleotide phosphate - reduced + Succinyl-CoA ⇌ Coenzyme A + Nicotinamide adenine dinucleotide phosphate + Succinic semialdehyde in the cytosol. Succinyl-coA reductase (NADPH) (EC 1.2.1.76), no gene assigned.
Subsystem: Oxidoreduction of electron transfer metabolites

- H+ + Ammonia ⇌ Ammonium in the cytosol. Ammomnium proton dissociation, spontaneous (no gene).
Subsystem: Other

- ATP + H2O → ADP + H+ + Phosphate in the cytosol. Nucleoside-triphosphatase (ATP) (EC 3.6.1.15, 3.6.1.3, 3.6.1.5, 3.6.1.8, 3.6.3.1, 3.6.3.10, 3.6.3.11, 3.6.3.12, 3.6.3.14, 3.6.3.15, 3.6.3.16, 3.6.3.17, 3.6.3.18, 3.6.3.19, 3.6.3.2, 3.6.3.20, 3.6.3.21, 3.6.3.22, 3.6.3.23, 3.6.3.24, 3.6.3.25, 3.6.3.26, 3.6.3.27, 3.6.3.28, 3.6.3.29, 3.6.3.3, 3.6.3.30, 3.6.3.31, 3.6.3.32, 3.6.3.33, 3.6.3.34, 3.6.3.35, 3.6.3.36, 3.6.3.37, 3.6.3.38, 3.6.3.39, 3.6.3.4, 3.6.3.40, 3.6.3.41, 3.6.3.42, 3.6.3.43, 3.6.3.44, 3.6.3.46, 3.6.3.47, 3.6.3.48, 3.6.3.49, 3.6.3.5, 3.6.3.50, 3.6.3.51, 3.6.3.52, 3.6.3.53, 3.6.3.54, 3.6.3.6, 3.6.3.7, 3.6.3.8, 3.6.3.9, 3.6.4.1, 3.6.4.10, 3.6.4.11, 3.6.4.12, 3.6.4.13, 3.6.4.2, 3.6.4.3, 3.6.4.4, 3.6.4.5, 3.6.4.6, 3.6.4.7, 3.6.4.8, 3.6.4.9), encoded by NL_bin_10_GM001165.
- ATP + H2O → ADP + H+ + Phosphate in the cytosol. ATP maintenance requirement (EC 3.6.1.15, 3.6.1.3, 3.6.1.5), no gene assigned.
Subsystem: Biomass and maintenance functions

- 2 Oxoadipate + Coenzyme A + Nicotinamide adenine dinucleotide → CO2 + Glutaryl-CoA mitochondria + Nicotinamide adenine dinucleotide - reduced in the cytosol. ODH2E, encoded by NL_bin_10_GM001177.
Subsystem: Tryptophan metabolism

- (S)-3-Methyl-2-oxopentanoate + Coenzyme A + 4 H+ + Nicotinamide adenine dinucleotide → CO2 + 2-methylbutanoyl-CoA + Nicotinamide adenine dinucleotide - reduced in the cytosol. OIVD2E, no gene assigned.
- 3-Methyl-2-oxobutanoate + Coenzyme A + Oxidized ferredoxin → CO2 + Reduced ferredoxin + H+ + Isobutyryl-CoA in the cytosol. VOR2bE, encoded by NL_bin_10_GM001136.
Subsystem: Stickland Reaction

- Ornithine → D-Ornithine in the cytosol. ORNR, encoded by NL_bin_10_GM001048.
Subsystem: D-Arginine and D-ornithine metabolism

- 2 H+ + Adenosine 3',5'-bisphosphate + Sulfate ⇌ H2O + 3'-Phosphoadenylyl sulfate in the cytosol. PAPSSH (EC 3.6.2.2), no gene assigned.
Subsystem: Sulfur metabolism

- ATP + Bicarbonate + Propanoyl-CoA → ADP + H+ + (S)-Methylmalonyl-CoA + Phosphate in the cytosol. Propionyl-CoA carboxylase (EC 6.4.1.3), encoded by NL_bin_10_GM001756.
Subsystem: Propanoate metabolism

- 2 Hydrogen peroxide + Pyridoxamine → 2 H2O + Ammonium + 0.5 O2 + Pyridoxal in the cytosol. Pyridoxal oxidase (EC 1.4.3.5), encoded by NL_bin_10_GM000566.
Subsystem: Pyridoxine Metabolism

- (R)-3-Hydroxydodecanoyl-CoA ⇌ Trans-Dodec-2-enoyl-CoA + H2O in the cytosol. 3 hydroxyacyl Coa dehydratase   3R  3 hydroxydodecanoyl CoA, no gene assigned.
- (R)-3-Hydroxydodecanoyl-CoA + H2O → 3 Hydroxydodecanoic acid + Coenzyme A + H+ in the cytosol. R hydroxy acyl CoA thioesterase  C120, no gene assigned.
Subsystem: PHAs Metabolism

- H2O + UDP-N-acetyl-D-glucosamine ⇌ N-Acetyl-D-mannosamine + H+ + UDP in the cytosol. UDP-N-acetyl-D-glucosamine 2-epimerase (Hydrolysis) (EC 3.2.1.183, 5.1.3.14, 5.1.3.7), encoded by NL_bin_10_GM000846.
Subsystem: Aminosugar metabolism

- Phosphoenolpyruvate + UDP-N-acetyl-D-glucosamine → Phosphate + UDP-N-acetyl-3-O-(1-carboxyvinyl)-D-glucosamine in the cytosol. UDP-N-acetylglucosamine 1-carboxyvinyltransferase, encoded by NL_bin_10_GM000674.
Subsystem: Cell Wall/Membrane/Envelope Metabolism